AGORA2 Bacteroides xylanisolvens CL03T12C04: Thiamine metabolism
Organism: Bacteroides xylanisolvens CL03T12C04
12 reactions and 19 genes.

1. 4-amino-5-hydroxymethyl-2-methylpyrimidine synthetase (AHMMPS)
   5-amino-1-(5-phospho-D-ribosyl)imidazole + Water -> 4-Amino-5-hydroxymethyl-2-methylpyrimidine + glycolaldehyde + 0.5 O2 + hydrogenphosphate  (cytosol)
   Genes: HMPREF1074_RS13855

2. hydroxymethylpyrimidine kinase (ATP) (HMPK1), EC 2.7.1.49
   4-Amino-5-hydroxymethyl-2-methylpyrimidine + ATP -> 4-Amino-2-methyl-5-phosphomethylpyrimidine + ADP + proton  (cytosol)
   Genes: HMPREF1074_RS14515

3. phosphomethylpyrimidine kinase (PMPK), EC 2.7.4.7
   4-Amino-2-methyl-5-phosphomethylpyrimidine + ATP -> 2-Methyl-4-amino-5-hydroxymethylpyrimidine diphosphate + ADP  (cytosol)
   Genes: 997892.3.1792_18.peg

4. thiamine-phosphate diphosphorylase (TMPPP), EC 2.5.1.3
   2-Methyl-4-amino-5-hydroxymethylpyrimidine diphosphate + 4-Methyl-5-(2-phosphoethyl)-thiazole + proton -> Diphosphate + Thiamin monophosphate  (cytosol)
   Genes: HMPREF1074_RS13865

5. thiamine-phosphate kinase (TMPK), EC 2.7.4.16
   ATP + Thiamin monophosphate -> ADP + Thiamine diphosphate  (cytosol)
   Genes: HMPREF1074_RS00220

6. Thiamine-phosphate diphosphorylase (TMPPP_1)
   2-Methyl-4-amino-5-hydroxymethylpyrimidine diphosphate + 4-Methyl-5-[2-(phosphonooxy)ethyl]-1,3-thiazole-2-carboxylate + 2 proton <-> Carbon dioxide + Diphosphate + Thiamin monophosphate  (cytosol)
   Genes: 997892.3.1925_5.peg

7. 4-amino-2-methyl-5-phosphomethylpyrimidine synthetase (AMPMS2)
   5-amino-1-(5-phospho-D-ribosyl)imidazole + Water + Nicotinamide adenine dinucleotide -> 4-Amino-2-methyl-5-phosphomethylpyrimidine + 2 Formate + 3 proton + Nicotinamide adenine dinucleotide - reduced  (cytosol)

8. 4-amino-2-methyl-5-phosphomethylpyrimidine synthetase (AMPMS3)
   5-amino-1-(5-phospho-D-ribosyl)imidazole + S-Adenosyl-L-methionine -> 4-Amino-2-methyl-5-phosphomethylpyrimidine + carbon monoxide + 5-Deoxyadenosine + Formate + 2 proton + L-methionine  (cytosol)
   Genes: 997892.3.1927_16.peg

9. Thiazole synthase (DXYTST)
   1-deoxy-D-xylulose 5-phosphate + Iminoglycine + Thiocarboxy-[ThiS protein] <-> 2-[(2R,5Z)-2-Carboxy-4-methylthiazol-5(2H)-ylidene]ethyl phosphate + 2 Water + proton + [ThiS protein]  (cytosol)
   Genes: 997892.3.1926.peg

10. thiazole phosphate synthesis (THZPSN)
   ATP + L-cysteine + 1-deoxy-D-xylulose 5-phosphate + L-tyrosine -> 4-Hydroxy-benzyl alcohol + 4-Methyl-5-(2-phosphoethyl)-thiazole + L-alanine + AMP + Carbon dioxide + Water + proton + Diphosphate  (cytosol)
   Genes: HMPREF1074_RS13860 and WP_004309460.1 and HMPREF1074_RS13870 and unknown genes and HMPREF1074_RS13845

11. Thiamin Pyrophosphokinase (Ec 2.7.6.2) (TMDPK)
   ATP + Thiamin -> AMP + proton + Thiamine diphosphate  (cytosol)
   Genes: HMPREF1074_RS04590

12. thiaminase (TMN), EC 3.5.99.2
   Water + Thiamin -> 4-Amino-5-hydroxymethyl-2-methylpyrimidine + 4-Methyl-5-(2-hydroxyethyl)-thiazole + proton  (cytosol)
   Genes: INE92_RS03565 or nagB or HMPREF1074_RS08120 or HMPREF1074_RS21500 or WP_008024317.1 or HMPREF1074_RS17565